Cardiolipin Biosynthesis CL(8:0/15:0/i-19:0/i-19:0) (SMP0311076)

Organism: Mus musculus
Category: Metabolite Pathway / Metabolic

Reactions among these elements
1. Dihydroxyacetone phosphate + NADH => Glycerol 3-phosphate + NAD; catalysed by Glycerol-3-phosphate dehydrogenase [NAD(+)], cytoplasmic (Gpd1)
2. Octanoyl-CoA + Glycerol 3-phosphate => Coenzyme A + LysoPA(8:0/0:0); catalysed by Glycerol-3-phosphate acyltransferase (Gpam)
3. LysoPA(8:0/0:0) + Pentadecanoyl-CoA => Coenzyme A + PA(8:0/15:0); catalysed by 1-Acyl-sn-glycerol-3-phosphate acyltransferase epsilon

Proteins
Glycerol-3-phosphate dehydrogenase [NAD(+)], cytoplasmic (Gpd1, P13707); Glycerol-3-phosphate dehydrogenase [NAD(+)], cytoplasmic (Gpd1, Q5DTS5); 1-Acyl-sn-glycerol-3-phosphate acyltransferase epsilon (Agpat5, Q9D1E8); 1-acyl-sn-glycerol-3-phosphate acyltransferase epsilon (Agpat5, Q8CGN6); Phosphatidate cytidylyltransferase 2 (Cds2, Q99L43); Phosphatidate cytidylyltransferase 2 (Cds2, Q6NSU1); CDP-diacylglycerol--glycerol-3-phosphate 3-phosphatidyltransferase, mitochondrial (Pgs1, Q8BHF7); CDP-diacylglycerol--glycerol-3-phosphate 3-phosphatidyltransferase, mitochondrial (Pgs1, Q8R4R7); Phosphatidylglycerophosphatase and protein-tyrosine phosphatase 1 (Ptpmt1, Q66GT5); Phosphatidylglycerophosphatase and protein-tyrosine phosphatase 1 (Ptpmt1, Q9D622); Glycerol-3-phosphate acyltransferase; Cardiolipin synthase

Genes in the diagram
Gpam, Crls1

Metabolites
CDP-DG(i-19:0/i-19:0); Coenzyme A; Cytidine monophosphate; Cytidine triphosphate; Dihydroxyacetone phosphate; Glycerol 3-phosphate; Hydrogen Ion; LysoPA(8:0/0:0); NAD; NADH; Octanoyl-CoA; PA(8:0/15:0); Pentadecanoyl-CoA; PG(16:0/16:0); Phosphate; Pyrophosphate; Water

Description
Cardiolipin (CL) is an important component of the inner mitochondrial membrane where it constitutes about 20% of the total lipid composition. It is essential for the optimal function of numerous enzymes that are involved in mitochondrial energy metabolism (Wikipedia). Cardiolipin biosynthesis occurs mainly in the mitochondria, but there also exists an alternative synthesis route for CDP-diacylglycerol that takes place in the endoplasmic reticulum. This second route may supplement this pathway. All membrane-localized enzymes are coloured dark green in the image. First, dihydroxyacetone phosphate (or glycerone phosphate) from glycolysis is used by the cytosolic enzyme glycerol-3-phosphate dehydrogenase [NAD(+)] to synthesize sn-glycerol 3-phosphate. Second, the mitochondrial outer membrane enzyme glycerol-3-phosphate acyltransferase esterifies an acyl-group to the sn-1 position of sn-glycerol 3-phosphate to form 1-acyl-sn-glycerol 3-phosphate (lysophosphatidic acid or LPA). Third, the enzyme 1-acyl-sn-glycerol-3-phosphate acyltransferase converts LPA into phosphatidic acid (PA or 1,2-diacyl-sn-glycerol 3-phosphate) by esterifying an acyl-group to the sn-2 position of the glycerol backbone. PA is then transferred to the inner mitochondrial membrane to continue cardiolipin synthesis. Fourth, magnesium-dependent phosphatidate cytidylyltransferase catalyzes the conversion of PA into CDP-diacylglycerol. Fifth, CDP-diacylglycerol--glycerol-3-phosphate 3-phosphatidyltransferase synthesizes phosphatidylglycerophosphate (PGP). Sixth, phosphatidylglycerophosphatase and protein-tyrosine phosphatase dephosphorylates PGP to form phosphatidylglycerol (PG). Last, cardiolipin synthase catalyzes the synthesis of cardiolipin by transferring a phosphatidyl group from a second CDP-diacylglycerol to PG. It requires a divalent metal cation cofactor.

References
PMID 3027100, PMID 3755721, PMID 3015943, PMID 1721057, PMID 16682971, PMID 16141072